Path2Models BMID000000141988: Synthesis and degradation of ketone bodies
Organism: Variovorax paradoxus (strain EPS)
5 reactions and 19 genes.
The model assigns no subsystems; reactions are grouped by the KEGG pathway of their KEGG reaction, so a group may be only a fragment of its pathway. Arrows are two-way because the pipeline did not curate directions.

reaction | equation | compartment | EC | gene rule | PMID
(R)-3-Hydroxybutanoate:NAD+ oxidoreductase | (R)-3-hydroxybutanoate + NAD(+) <=> H(+) + NADH(2-) + acetoacetate | intracellular | 1.1.1.30 | Varpa_3338 or Varpa_3666 or MetaCyc_GHGJ_3368_MONOMER or MetaCyc_GHGJ_3702_MONOMER | -
(S)-3-hydroxy-3-methylglutaryl-CoA acetoacetate-lyase (acetyl-CoA-forming) | acetoacetate + acetyl-CoA(4-) <=> (3S)-3-hydroxy-3-methylglutaryl-CoA(5-) | intracellular | 4.1.3.4 | Varpa_0474 or Varpa_1929 or Varpa_2452 or Varpa_5339 or MetaCyc_GHGJ_5397_MONOMER | -
Acetoacetate carboxy-lyase (acetone-forming) | H(+) + acetoacetate <=> CO(2) + acetone | intracellular | 4.1.1.4 | Varpa_3667 | -
succinyl-CoA:acetoacetate CoA-transferase | acetoacetate + succinyl-CoA(5-) <=> acetoacetyl-CoA(4-) + succinate(2-) | intracellular | 2.8.3.5 | Varpa_2380 or Varpa_2381 | -
Acetyl-CoA:acetyl-CoA C-acetyltransferase | CoA + acetoacetyl-CoA(4-) <=> 2 acetyl-CoA(4-) | intracellular | 2.3.1.16, 2.3.1.9 | Varpa_0733 or Varpa_0879 or Varpa_2110 or Varpa_3184 or Varpa_3867 or Varpa_5266 or Varpa_5373 | -